AGORA2 Enterococcus faecalis B1376: Transport, extracellular (part 1 of 2)
Organism: Enterococcus faecalis B1376
174 reactions and 182 genes.

- 1,5-Diaminopentane [cytosol] -> 1,5-Diaminopentane [extracellular space]. 1,5-Diaminopentane (cadaverine) export, no gene assigned.
- 2-Oxobutanoate [extracellular space] + H+ [extracellular space] <-> 2-Oxobutanoate [cytosol] + H+ [cytosol]. 2-Oxobutanoate transport via proton symport, reversible, no gene assigned.
- 4-Aminobenzoate [extracellular space] + H+ [extracellular space] -> 4-Aminobenzoate [cytosol] + H+ [cytosol]. 4-aminobenzoic acid transport via proton symport, no gene assigned.
- 5-Fluorouracil [extracellular space] <-> 5-Fluorouracil [cytosol]. 5-Fluorouracil transport via Faciliated Diffusion, no gene assigned.
- Acetaldehyde [extracellular space] <-> Acetaldehyde [cytosol]. Acetaldehyde Reversible Transport, no gene assigned. MetaNetX MNXR95212.
- N-acetyl-D-glucosamine [extracellular space] + H+ [extracellular space] -> N-acetyl-D-glucosamine [cytosol] + H+ [cytosol]. N-acetylglucosamine transport via proton symport irreversible, no gene assigned.
- N-acetyl-D-glucosamine [extracellular space] + Phosphoenolpyruvate [cytosol] -> N-acetyl-D-glucosamine 6-phosphate(2-) [cytosol] + Pyruvate [cytosol]. N-Acetyl-D-glucosamine transport via PEP:Pyr PTS (EC 2.7.1.69), encoded by QAK_RS14790 and unknown gene and (QAK_RS13955 or QAK_RS06390 or QAK_RS13950) and (QAK_RS13955 or QAK_RS06390 or QAK_RS13950). MetaNetX MNXR81468.
- H+ [extracellular space] + Pyruvate [extracellular space] <-> H+ [cytosol] + Pyruvate [cytosol]. Transport of Pyruvate Reversible via Proton Symport, no gene assigned.
- (R)-Acetoin [extracellular space] <-> (R)-Acetoin [cytosol]. R acetoin diffusion, no gene assigned.
- Acetate [extracellular space] <-> Acetate [cytosol]. acetate transporter, no gene assigned.
- Adenine [extracellular space] + H+ [extracellular space] -> Adenine [cytosol] + H+ [cytosol]. adenine transport in via proton symport, no gene assigned.
- Adenosine [extracellular space] + H+ [extracellular space] <-> Adenosine [cytosol] + H+ [cytosol]. Adenosine Transport Cnt3, no gene assigned. MetaNetX MNXR491.
- Adenosylcobalamin [extracellular space] + ATP [cytosol] + H2O [cytosol] -> Adenosylcobalamin [cytosol] + ADP [cytosol] + H+ [cytosol] + phosphate [cytosol]. Adenosylcobalamin transport via ABC system, encoded by 1151211.3.562_56.peg. MetaNetX MNXR79875.
- L-alanyl-L-aspartate [extracellular space] + ATP [cytosol] + H2O [cytosol] -> ADP [cytosol] + L-alanyl-L-aspartate [cytosol] + H+ [cytosol] + phosphate [cytosol]. L-alanyl-L-aspartate transport via ABC system, encoded by (QAK_RS17800 or QAK_RS15720) or (QAK_RS15710 or QAK_RS17790) or (QAK_RS15715 or QAK_RS17805) or (QAK_RS20140 or QAK_RS15240 or QAK_RS11695 or QAK_RS07690 or QAK_RS17475 or QAK_RS17785 or QAK_RS15695 or QAK_RS17670 or QAK_RS06380 or QAK_RS19405 or QAK_RS20610 or QAK_RS20045 or QAK_RS04180). MetaNetX MNXR66728.
- L-alanyl-L-glutamine [extracellular space] + ATP [cytosol] + H2O [cytosol] -> ADP [cytosol] + L-alanyl-L-glutamine [cytosol] + H+ [cytosol] + phosphate [cytosol]. L-alanyl-L-glutamine transport via ABC system, encoded by (QAK_RS17800 or QAK_RS15720) or (QAK_RS15710 or QAK_RS17790) or (QAK_RS17805 or QAK_RS15715) or (QAK_RS15240 or QAK_RS20140 or QAK_RS07690 or QAK_RS17475 or QAK_RS11695 or QAK_RS20045 or QAK_RS04180 or QAK_RS20610 or QAK_RS19405 or QAK_RS17670 or QAK_RS06380 or QAK_RS15695 or QAK_RS17785). MetaNetX MNXR66733.
- L-alanyl-L-glutamate [extracellular space] + ATP [cytosol] + H2O [cytosol] -> ADP [cytosol] + L-alanyl-L-glutamate [cytosol] + H+ [cytosol] + phosphate [cytosol]. L-alanyl-L-glutamate transport via ABC system, encoded by (QAK_RS15720 or QAK_RS17800) or (QAK_RS17790 or QAK_RS15710) or (QAK_RS17805 or QAK_RS15715) or (QAK_RS20045 or QAK_RS04180 or QAK_RS20610 or QAK_RS19405 or QAK_RS17670 or QAK_RS06380 or QAK_RS15695 or QAK_RS17785 or QAK_RS15240 or QAK_RS20140 or QAK_RS07690 or QAK_RS17475 or QAK_RS11695). MetaNetX MNXR27782.
- L-alanylglycine [extracellular space] + ATP [cytosol] + H2O [cytosol] -> ADP [cytosol] + L-alanylglycine [cytosol] + H+ [cytosol] + phosphate [cytosol]. L-alanylglycine transport via ABC system, encoded by (QAK_RS17800 or QAK_RS15720) or (QAK_RS17790 or QAK_RS15710) or (QAK_RS17805 or QAK_RS15715) or (QAK_RS07690 or QAK_RS17475 or QAK_RS11695 or QAK_RS15240 or QAK_RS20140 or QAK_RS04180 or QAK_RS20045 or QAK_RS19405 or QAK_RS20610 or QAK_RS06380 or QAK_RS17670 or QAK_RS15695 or QAK_RS17785). MetaNetX MNXR66734.
- L-alanyl-L-histidine [extracellular space] + ATP [cytosol] + H2O [cytosol] -> ADP [cytosol] + L-alanyl-L-histidine [cytosol] + H+ [cytosol] + phosphate [cytosol]. L-alanyl-L-histidine transport via ABC system, encoded by (QAK_RS15720 or QAK_RS17800) or (QAK_RS15710 or QAK_RS17790) or (QAK_RS15715 or QAK_RS17805) or (QAK_RS15695 or QAK_RS17670 or QAK_RS06380 or QAK_RS17785 or QAK_RS04180 or QAK_RS20045 or QAK_RS19405 or QAK_RS20610 or QAK_RS15240 or QAK_RS20140 or QAK_RS11695 or QAK_RS07690 or QAK_RS17475). MetaNetX MNXR66735.
- L-alanyl-L-leucine [extracellular space] + ATP [cytosol] + H2O [cytosol] -> ADP [cytosol] + L-alanyl-L-leucine [cytosol] + H+ [cytosol] + phosphate [cytosol]. L-alanyl-L-leucine transport via ABC system, encoded by (QAK_RS15720 or QAK_RS17800) or (QAK_RS17790 or QAK_RS15710) or (QAK_RS15715 or QAK_RS17805) or (QAK_RS07690 or QAK_RS17475 or QAK_RS11695 or QAK_RS15240 or QAK_RS20140 or QAK_RS20045 or QAK_RS04180 or QAK_RS20610 or QAK_RS19405 or QAK_RS17670 or QAK_RS15695 or QAK_RS06380 or QAK_RS17785). MetaNetX MNXR66736.
- L-alanine [extracellular space] <-> L-alanine [cytosol]. Transport of Alanine via Pat4, encoded by 1151211.3.50.peg.
- L-alanyl-L-threonine [extracellular space] + ATP [cytosol] + H2O [cytosol] -> ADP [cytosol] + L-alanyl-L-threonine [cytosol] + H+ [cytosol] + phosphate [cytosol]. L-alanyl-L-threonine transport via ABC system, encoded by (QAK_RS17800 or QAK_RS15720) or (QAK_RS15710 or QAK_RS17790) or (QAK_RS15715 or QAK_RS17805) or (QAK_RS20140 or QAK_RS15240 or QAK_RS17475 or QAK_RS07690 or QAK_RS11695 or QAK_RS19405 or QAK_RS20610 or QAK_RS20045 or QAK_RS04180 or QAK_RS17785 or QAK_RS06380 or QAK_RS17670 or QAK_RS15695). MetaNetX MNXR79909.
- Allantoin [extracellular space] + H+ [extracellular space] <-> Allantoin [cytosol] + H+ [cytosol]. Allatoin transport in via proton symport, encoded by QAK_RS18545 or QAK_RS17275. MetaNetX MNXR81660.
- Arbutin [extracellular space] + Phosphoenolpyruvate [cytosol] -> Arbutin 6-phosphate [cytosol] + Pyruvate [cytosol]. arbutin transport via PEP:Pyr PTS, encoded by unknown gene and (QAK_RS12595 or QAK_RS11115 or QAK_RS06820) and (QAK_RS06820 or QAK_RS12595 or QAK_RS11115) and (QAK_RS11115 or QAK_RS12595 or QAK_RS06820) and QAK_RS14790. MetaNetX MNXR27756.
- L-arabinose [extracellular space] + ATP [cytosol] + H2O [cytosol] -> ADP [cytosol] + L-arabinose [cytosol] + H+ [cytosol] + phosphate [cytosol]. L-arabinose transport via ABC system (EC 3.6.3.17), encoded by (QAK_RS09755 and QAK_RS09750 and QAK_RS09760) or QAK_RS15850. MetaNetX MNXR774.
- L-arginine [extracellular space] + ATP [cytosol] + H2O [cytosol] -> ADP [cytosol] + L-arginine [cytosol] + H+ [cytosol] + phosphate [cytosol]. L-arginine transport via ABC system (EC 3.6.3.21), encoded by 1151211.3.2263_30.peg or 1151211.3.2863_30.peg. MetaNetX MNXR785.
- L-arginine [extracellular space] + Ornithine [cytosol] <-> L-arginine [cytosol] + Ornithine [extracellular space]. Y+Lat2 Utilized Transport, encoded by 1151211.3.2954.peg. MetaNetX MNXR30738.
- L-arginine [extracellular space] + H+ [extracellular space] -> L-arginine [cytosol] + H+ [cytosol]. L arginine transport in via proton symport, no gene assigned. MetaNetX MNXR786.
- Arsenobetaine [extracellular space] + ATP [cytosol] + H2O [cytosol] -> ADP [cytosol] + Arsenobetaine [cytosol] + H+ [cytosol] + phosphate [cytosol]. arsenobetaine transport in via ABC system, encoded by QAK_RS11310 and QAK_RS11305 and QAK_RS11310. MetaNetX MNXR79898.
- L-asparagine [extracellular space] + H+ [extracellular space] <-> L-asparagine [cytosol] + H+ [cytosol]. L-asparagine reversible transport via proton symport, no gene assigned. MetaNetX MNXR849.
- L-aspartate [extracellular space] + H+ [extracellular space] <-> L-aspartate [cytosol] + H+ [cytosol]. L-aspartate reversible transport via proton symport, no gene assigned. MetaNetX MNXR873.
- calcium(2+) [extracellular space] + H+ [cytosol] -> calcium(2+) [cytosol] + H+ [extracellular space]. Calcium transport via proton antiport, irreversible, no gene assigned. MetaNetX MNXR1036.
- ATP [cytosol] + Cob(I)alamin [extracellular space] + H2O [cytosol] -> ADP [cytosol] + Cob(I)alamin [cytosol] + H+ [cytosol] + phosphate [cytosol]. Cob(1)alamin transport via ABC system (EC 3.6.3.33), encoded by unknown gene and QAK_RS06970 and QAK_RS06965 and QAK_RS06975. MetaNetX MNXR81871.
- ATP [cytosol] + Cob(II)alamin [extracellular space] + H2O [cytosol] -> ADP [cytosol] + Cob(II)alamin [cytosol] + H+ [cytosol] + phosphate [cytosol]. Cob(II)alamin transport via ABC system, encoded by QAK_RS06975 and QAK_RS06965 and QAK_RS06970. MetaNetX MNXR79901.
- ATP [cytosol] + Cadmium [cytosol] + H2O [cytosol] -> ADP [cytosol] + Cadmium [extracellular space] + H+ [cytosol] + phosphate [cytosol]. cadmium transport out via ABC system (EC 3.6.3.3, 3.6.3.46), encoded by QAK_RS15015 or QAK_RS15540 or QAK_RS11235 or QAK_RS05835. MetaNetX MNXR19981.
- cellobiose [extracellular space] + Phosphoenolpyruvate [cytosol] -> 6-Phospho-beta-D-glucosyl-(1,4)-D-glucose [cytosol] + Pyruvate [cytosol]. cellobiose transport via PEPPyr PTS, encoded by ((QAK_RS07965 or QAK_RS04660 or QAK_RS09925 or QAK_RS12700 or QAK_RS16240 or QAK_RS16210 or QAK_RS06450 or QAK_RS15365) and QAK_RS16235) or (QAK_RS16230 or QAK_RS07585 or QAK_RS04655 or QAK_RS16205). MetaNetX MNXR66727.
- ATP [cytosol] + L-cysteinylglycine [extracellular space] + H2O [cytosol] -> ADP [cytosol] + L-cysteinylglycine [cytosol] + H+ [cytosol] + phosphate [cytosol]. L-cysteinylglycine transport via ABC system, encoded by (QAK_RS17800 or QAK_RS15720) or (QAK_RS15710 or QAK_RS17790) or (QAK_RS17805 or QAK_RS15715) or (QAK_RS06380 or QAK_RS17670 or QAK_RS15695 or QAK_RS17785 or QAK_RS20045 or QAK_RS04180 or QAK_RS20610 or QAK_RS19405 or QAK_RS15240 or QAK_RS20140 or QAK_RS11695 or QAK_RS07690 or QAK_RS17475). MetaNetX MNXR1130.
- ATP [cytosol] + Choline [extracellular space] + H2O [cytosol] -> ADP [cytosol] + Choline [cytosol] + H+ [cytosol] + phosphate [cytosol]. choline transport via ABC system, encoded by QAK_RS15505 and QAK_RS15500 and QAK_RS15495 and QAK_RS15490. MetaNetX MNXR1145.
- ATP [cytosol] + Choline sulfate [extracellular space] + H2O [cytosol] -> ADP [cytosol] + Choline sulfate [cytosol] + H+ [cytosol] + phosphate [cytosol]. Choline ABC transport, encoded by QAK_RS15490 and QAK_RS15500 and QAK_RS15495 and QAK_RS15505. MetaNetX MNXR1157.
- Citrate [extracellular space] + H+ [extracellular space] -> Citrate [cytosol] + H+ [cytosol]. citrate transport in via proton symport, no gene assigned.
- CO2 [extracellular space] <-> CO2 [cytosol]. CO2 Transporter via Diffusion, no gene assigned. MetaNetX MNXR96810.
- Co2+ [cytosol] <-> Co2+ [extracellular space]. cobalt transport in/out via permease (no H+), encoded by QAK_RS16080. MetaNetX MNXR82021.
- ATP [cytosol] + L-Carnitine [extracellular space] + H2O [cytosol] -> ADP [cytosol] + L-Carnitine [cytosol] + H+ [cytosol] + phosphate [cytosol]. L-carnitine transport via ABC system, encoded by QAK_RS15505 and QAK_RS15500 and QAK_RS15490 and QAK_RS15495. MetaNetX MNXR93923.
- cytosine [extracellular space] + H+ [extracellular space] -> cytosine [cytosol] + H+ [cytosol]. cytosine transport in via proton symport, encoded by QAK_RS18545.
- ATP [cytosol] + crotonobetaine [extracellular space] + H2O [cytosol] -> ADP [cytosol] + crotonobetaine [cytosol] + H+ [cytosol] + phosphate [cytosol]. Crotono-betaine ABC transport, encoded by QAK_RS11310 and QAK_RS11310 and QAK_RS11305. MetaNetX MNXR1315.
- L-cysteine [extracellular space] + H+ [extracellular space] <-> L-cysteine [cytosol] + H+ [cytosol]. L-cysteine reversible transport via proton symport, no gene assigned.
- ATP [cytosol] + Gemcitabine [extracellular space] + H2O [cytosol] -> ADP [cytosol] + Gemcitabine [cytosol] + H+ [cytosol] + phosphate [cytosol]. Gemcitabine (2,2-difluorodeoxycytidine) Purine nucleoside ABC transporter, encoded by 1151211.3.2923_25.peg or 1151211.3.2924_24.peg or 1151211.3.2925_23.peg or 1151211.3.2926_22.peg or 1151211.3.2927_22.peg.
- 2,2-Difluorodeoxyuridine [cytosol] -> 2,2-Difluorodeoxyuridine [extracellular space]. 2,2-Difluorodeoxyuridine export, encoded by 1151211.3.2923_25.peg or 1151211.3.2924_24.peg or 1151211.3.2925_23.peg or 1151211.3.2926_22.peg or 1151211.3.2927_22.peg.
- L-dopa [extracellular space] + Dopamine [cytosol] <-> L-dopa [cytosol] + Dopamine [extracellular space]. L-Dopa/Dopamine antiport, encoded by 1151211.3.2016.peg.
- L-dopa [extracellular space] + Dopamine [cytosol] + H+ [cytosol] + Sodium [extracellular space] <-> L-dopa [cytosol] + Dopamine [extracellular space] + H+ [extracellular space] + Sodium [cytosol]. L-Dopa/Dopamine antiport via Na+ and proton, encoded by 1151211.3.2017.peg.
- ATP [cytosol] + 2-deoxy-D-ribose [extracellular space] + H2O [cytosol] -> ADP [cytosol] + 2-deoxy-D-ribose [cytosol] + H+ [cytosol] + phosphate [cytosol]. Deoxyribose transport via ABC system, encoded by unknown genes and QAK_RS17090 and unknown gene. MetaNetX MNXR53371.
- Ethanolamine [extracellular space] + H+ [extracellular space] -> Ethanolamine [cytosol] + H+ [cytosol]. Ethanolamine transport in via proton symport, encoded by QAK_RS06875. MetaNetX MNXR1925.
- Ethanol [extracellular space] + H+ [extracellular space] <-> Ethanol [cytosol] + H+ [cytosol]. ethanol reversible transport via proton symport, no gene assigned.
- 5-Fluorocytosine [extracellular space] <-> 5-Fluorocytosine [cytosol]. 5-fluorocytosine transport via Faciliated Diffusion, no gene assigned.
- ATP [cytosol] + Fe2+ [extracellular space] + H2O [cytosol] -> ADP [cytosol] + Fe2+ [cytosol] + H+ [cytosol] + phosphate [cytosol]. iron (II) transport via ABC system, encoded by QAK_RS13580. MetaNetX MNXR2211.
- ATP [cytosol] + Fe3+ [extracellular space] + H2O [cytosol] -> ADP [cytosol] + Fe3+ [cytosol] + H+ [cytosol] + phosphate [cytosol]. iron (III) transport via ABC system (EC 3.6.3.30), no gene assigned. MetaNetX MNXR2227.
- ATP [cytosol] + Ferrichrome [extracellular space] + H2O [cytosol] -> ADP [cytosol] + Ferrichrome [cytosol] + H+ [cytosol] + phosphate [cytosol]. Ferrichrome transport via ABC module, encoded by (QAK_RS17680 and QAK_RS17675 and (QAK_RS17690 or QAK_RS17685)) or (unknown gene and QAK_RS19005 and unknown genes. MetaNetX MNXR2233.
- ATP [cytosol] + Folate [cytosol] + H2O [cytosol] -> ADP [cytosol] + Folate [extracellular space] + H+ [cytosol] + phosphate [cytosol]. Folate Transport by ABCa11, encoded by 1151211.3.2308_25.peg.
- Folate [cytosol] -> Folate [extracellular space]. Folate secretion, no gene assigned.
- Formate [extracellular space] + H+ [extracellular space] <-> Formate [cytosol] + H+ [cytosol]. formate transport in via proton symport, encoded by QAK_RS17615 or QAK_RS05765. MetaNetX MNXR2278.
- D-Fructose [extracellular space] + Phosphoenolpyruvate [cytosol] -> D-Fructose 1-phosphate [cytosol] + Pyruvate [cytosol]. D-fructose transport via PEP:Pyr PTS, encoded by QAK_RS14820 and unknown gene and QAK_RS14790 and QAK_RS14820 and QAK_RS14820. MetaNetX MNXR82881.
- D-Fructose [extracellular space] <-> D-Fructose [cytosol]. Transport of D-Fructose via Uniport, no gene assigned. MetaNetX MNXR99663.
- galactitol [extracellular space] + Phosphoenolpyruvate [cytosol] -> Galactitol 1-phosphate [cytosol] + Pyruvate [cytosol]. Galactitol transport via PEP:Pyr PTS, encoded by unknown genes and QAK_RS14790 and unknown genes. MetaNetX MNXR2532.
- ATP [cytosol] + D-Galactose [extracellular space] + H2O [cytosol] -> ADP [cytosol] + D-Galactose [cytosol] + H+ [cytosol] + phosphate [cytosol]. D-galactose transport via ABC system (EC 3.6.3.17), no gene assigned. MetaNetX MNXR50923.
- D-Galactose [extracellular space] <-> D-Galactose [cytosol]. Galactose Transport (Uniport), no gene assigned. MetaNetX MNXR100025.
- D-Glucosamine [extracellular space] + Phosphoenolpyruvate [cytosol] -> D-Glucosamine 6-phosphate [cytosol] + Pyruvate [cytosol]. D-glucosamine transport via PEP:Pyr PTS, encoded by unknown gene and QAK_RS14790. MetaNetX MNXR2545.
- ATP [cytosol] + gamma-butyrobetaine [extracellular space] + H2O [cytosol] -> ADP [cytosol] + gamma-butyrobetaine [cytosol] + H+ [cytosol] + phosphate [cytosol]. gbbtn[c] ABC transport, encoded by QAK_RS11310 and QAK_RS11305 and QAK_RS11310. MetaNetX MNXR93926.
- D-gluconate [extracellular space] + H+ [extracellular space] <-> D-gluconate [cytosol] + H+ [cytosol]. D-gluconate transport via proton symport, reversible, no gene assigned. MetaNetX MNXR2667.
- ATP [cytosol] + D-glucose [extracellular space] + H2O [cytosol] -> ADP [cytosol] + D-glucose [cytosol] + H+ [cytosol] + phosphate [cytosol]. D-glucose transport via ABC system (EC 3.6.3.17), encoded by (QAK_RS09750 and QAK_RS09755 and QAK_RS09760) or QAK_RS15850. MetaNetX MNXR93922.
- D-glucose [extracellular space] + Phosphoenolpyruvate [cytosol] -> D-Glucose 6-phosphate [cytosol] + Pyruvate [cytosol]. D-glucose transport via PEP:Pyr PTS, encoded by unknown genes and QAK_RS10530) or (QAK_RS10530 and unknown gene and QAK_RS14790 and unknown genes or ((QAK_RS19570 or QAK_RS15945) and (QAK_RS19570 or QAK_RS15945)). MetaNetX MNXR93928.
- ATP [cytosol] + L-glutamine [extracellular space] + H2O [cytosol] -> ADP [cytosol] + L-glutamine [cytosol] + H+ [cytosol] + phosphate [cytosol]. L-glutamine transport via ABC system (EC 3.6.3.21), encoded by 1151211.3.596_24.peg. MetaNetX MNXR2704.
- L-glutamate [extracellular space] + H+ [extracellular space] <-> L-glutamate [cytosol] + H+ [cytosol]. L-glutamate transport via proton symport, reversible, encoded by QAK_RS13155. MetaNetX MNXR31615.
- ATP [cytosol] + Glycyl-L-asparagine [extracellular space] + H2O [cytosol] -> ADP [cytosol] + Glycyl-L-asparagine [cytosol] + H+ [cytosol] + phosphate [cytosol]. Glycyl-L-asparagine transport via ABC system, encoded by (QAK_RS15720 or QAK_RS17800) or (QAK_RS17790 or QAK_RS15710) or (QAK_RS17805 or QAK_RS15715) or (QAK_RS15240 or QAK_RS20140 or QAK_RS17475 or QAK_RS07690 or QAK_RS11695 or QAK_RS20045 or QAK_RS04180 or QAK_RS20610 or QAK_RS19405 or QAK_RS06380 or QAK_RS17670 or QAK_RS15695 or QAK_RS17785). MetaNetX MNXR66738.
- ATP [cytosol] + Glycyl-L-aspartate [extracellular space] + H2O [cytosol] -> ADP [cytosol] + Glycyl-L-aspartate [cytosol] + H+ [cytosol] + phosphate [cytosol]. Glycyl-L-aspartate transport via ABC system, encoded by (QAK_RS15720 or QAK_RS17800) or (QAK_RS15710 or QAK_RS17790) or (QAK_RS17805 or QAK_RS15715) or (QAK_RS07690 or QAK_RS17475 or QAK_RS11695 or QAK_RS20140 or QAK_RS15240 or QAK_RS19405 or QAK_RS20610 or QAK_RS20045 or QAK_RS04180 or QAK_RS17785 or QAK_RS17670 or QAK_RS15695 or QAK_RS06380). MetaNetX MNXR66732.
- ATP [cytosol] + glycine betaine [extracellular space] + H2O [cytosol] -> ADP [cytosol] + glycine betaine [cytosol] + H+ [cytosol] + phosphate [cytosol]. Glycine betaine transport via ABC system, encoded by (QAK_RS11310 and QAK_RS11305 and QAK_RS11310) or QAK_RS14610 or QAK_RS14615 or QAK_RS11305. MetaNetX MNXR2744.
- ATP [cytosol] + Gly-Cys [extracellular space] + H2O [cytosol] -> ADP [cytosol] + Gly-Cys [cytosol] + H+ [cytosol] + phosphate [cytosol]. Gly-Cys ABC transporter, encoded by (QAK_RS17800 or QAK_RS15720) or (QAK_RS17790 or QAK_RS15710) or (QAK_RS17805 or QAK_RS15715) or (QAK_RS17785 or QAK_RS15695 or QAK_RS17670 or QAK_RS06380 or QAK_RS20610 or QAK_RS19405 or QAK_RS20045 or QAK_RS04180 or QAK_RS11695 or QAK_RS17475 or QAK_RS07690 or QAK_RS20140 or QAK_RS15240). MetaNetX MNXR29608.
- Glycerol [cytosol] <-> Glycerol [extracellular space]. Glycerol Transport via Channel, encoded by QAK_RS07855 or QAK_RS08320. MetaNetX MNXR100343.
- ATP [cytosol] + Glycyl-L-glutamine [extracellular space] + H2O [cytosol] -> ADP [cytosol] + Glycyl-L-glutamine [cytosol] + H+ [cytosol] + phosphate [cytosol]. Glycyl-L-glutamine transport via ABC system, encoded by (QAK_RS17800 or QAK_RS15720) or (QAK_RS17790 or QAK_RS15710) or (QAK_RS17805 or QAK_RS15715) or (QAK_RS04180 or QAK_RS20045 or QAK_RS19405 or QAK_RS20610 or QAK_RS17670 or QAK_RS15695 or QAK_RS06380 or QAK_RS17785 or QAK_RS07690 or QAK_RS17475 or QAK_RS11695 or QAK_RS15240 or QAK_RS20140). MetaNetX MNXR66739.
- ATP [cytosol] + Glycyl-L-glutamate [extracellular space] + H2O [cytosol] -> ADP [cytosol] + Glycyl-L-glutamate [cytosol] + H+ [cytosol] + phosphate [cytosol]. Glycyl-L-glutamate transport via ABC system, encoded by (QAK_RS15720 or QAK_RS17800) or (QAK_RS17790 or QAK_RS15710) or (QAK_RS17805 or QAK_RS15715) or (QAK_RS20045 or QAK_RS04180 or QAK_RS20610 or QAK_RS19405 or QAK_RS17670 or QAK_RS15695 or QAK_RS06380 or QAK_RS17785 or QAK_RS07690 or QAK_RS17475 or QAK_RS11695 or QAK_RS15240 or QAK_RS20140). MetaNetX MNXR66729.
- Glycylleucine [extracellular space] + H+ [extracellular space] -> Glycylleucine [cytosol] + H+ [cytosol]. Transport of Glycylleucine by the Apical Pept1 Amino Acid Transporters, encoded by (QAK_RS15720 or QAK_RS17800) or (QAK_RS17790 or QAK_RS15710) or (QAK_RS17805 or QAK_RS15715) or (QAK_RS04180 or QAK_RS20045 or QAK_RS20610 or QAK_RS19405 or QAK_RS17670 or QAK_RS15695 or QAK_RS06380 or QAK_RS17785 or QAK_RS15240 or QAK_RS20140 or QAK_RS17475 or QAK_RS07690 or QAK_RS11695). MetaNetX MNXR100350.
- ATP [cytosol] + Glycyl-L-methionine [extracellular space] + H2O [cytosol] -> ADP [cytosol] + Glycyl-L-methionine [cytosol] + H+ [cytosol] + phosphate [cytosol]. Glycyl-L-methionine transport via ABC system, encoded by (QAK_RS15720 or QAK_RS17800) or (QAK_RS15710 or QAK_RS17790) or (QAK_RS17805 or QAK_RS15715) or (QAK_RS04180 or QAK_RS20045 or QAK_RS20610 or QAK_RS19405 or QAK_RS17670 or QAK_RS06380 or QAK_RS15695 or QAK_RS17785 or QAK_RS17475 or QAK_RS07690 or QAK_RS11695 or QAK_RS15240 or QAK_RS20140). MetaNetX MNXR66730.